One subsystem of model_spneumoniaeR6 (BioSystemsUM/biomeneco), a genome-scale metabolic model of an organism or community that the file does not name: 5 reactions and 7 genes.

- 2-Oxoglutarate + H+ + NH3 + NADPH → H2O + NADP+ + L-Glutamate in the inlasmic. 2-Oxoglutarate+NH3+NADPH+H+=>L-Glutamate+NADP++H2O (EC 1.4.1.13, 1.4.1.3, 1.4.1.4), encoded by gdhA.
- L-Glutamate ⇌ D-Glutamate in the inlasmic. L-Glutamate<=>D-Glutamate (EC 5.1.1.3), encoded by murI.
- ATP + D-Glutamate + UDP-N-acetylmuramoyl-L-alanine → UDP-N-acetylmuramoyl-L-alanyl-D-glutamate + Orthophosphate + ADP in the inlasmic. ATP+UDP-N-acetylmuramoyl-L-alanine+D-Glutamate=>ADP+Orthophosphate+UDP-N-acetylmuramoyl-L-alanyl-D-glutamate (EC 6.3.2.9), encoded by murD.
- NH3 + L-Glutamate → H2O + L-Glutamine in the inlasmic. L-Glutamate+NH3=>L-Glutamine+H2O (EC 1.4.1.13, 1.4.7.1, 3.5.1.2, 3.5.1.38, 6.3.5.4, 6.3.5.5), encoded by spr0789 or carA or carB.
- UDP-N-acetylmuramate + ATP + L-Alanine → Orthophosphate + UDP-N-acetylmuramoyl-L-alanine + ADP in the inlasmic. ATP+UDP-N-acetylmuramate+L-Alanine=>ADP+Orthophosphate+UDP-N-acetylmuramoyl-L-alanine (EC 6.3.2.8), encoded by murC.

Genes: gdhA, murI, murD, murC, spr0789, carA, carB

Subsystem: D-Glutamine and D-glutamate metabolism